Glutamate metabolism in an organism or community that the file does not name
Subsystem of D2R04 (sirno/niche_expansion_data), a genome-scale metabolic model of an organism or community that the file does not name. It holds 5 reactions and 8 genes.
The model file names no subsystems; reactions are grouped by the subsystem or pathway that their identifiers have in BiGG, VMH, KEGG or MetaCyc, so a group may be only a fragment of its pathway.

1. Glutaminase (GLUNpp), EC 6.3.5.5
   L-Glutamine + H2O → L-Glutamate + Ammonium  (periplasm)
   Genes: SEED_fig_6666666_289149_peg_3187

2. Glutamine synthetase (GLNS), EC 6.3.1.2
   ATP + L-Glutamate + Ammonium → ADP + L-Glutamine + H+ + Phosphate  (cytosol)
   Genes: SEED_fig_6666666_289149_peg_2901 or SEED_fig_6666666_289149_peg_812

3. Glutaminase (GLUN), EC 6.3.5.5
   L-Glutamine + H2O → L-Glutamate + Ammonium  (cytosol)
   Genes: SEED_fig_6666666_289149_peg_3604

4. Glutamate synthase  NADH2 (GLUSx), EC 1.4.1.14
   2-Oxoglutarate + L-Glutamine + H+ + NADH → 2 L-Glutamate + NAD+  (cytosol)
   Genes: SEED_fig_6666666_289149_peg_531 or SEED_fig_6666666_289149_peg_646

5. Glutamate synthase (NADPH) (GLUSy), EC 1.4.1.13
   2-Oxoglutarate + L-Glutamine + H+ + NADPH → 2 L-Glutamate + NADP+  (cytosol)
   Genes: SEED_fig_6666666_289149_peg_646 or SEED_fig_6666666_289149_peg_647 or SEED_fig_6666666_289149_peg_772 or (SEED_fig_6666666_289149_peg_646 and SEED_fig_6666666_289149_peg_647)